Thiamine metabolism in Cardinium endosymbiont cEper1 of Encarsia pergandiella
Subsystem of KBase model GCF_000304455.1, a genome-scale metabolic model of Cardinium endosymbiont cEper1 of Encarsia pergandiella. It holds 3 reactions.
The model file names no subsystems; reactions are grouped by the subsystem or pathway that their identifiers have in BiGG, VMH, KEGG or MetaCyc, so a group may be only a fragment of its pathway.

1. 1-Deoxy-D-xylulose-5-phosphate pyruvate-lyase (carboxylating), EC 2.2.1.7
   Pyruvate + H+ + Glyceraldehyde3-phosphate -> CO2 + 1-deoxy-D-xylulose5-phosphate  (cytosol)
   KEGG R05636

2. 2-methyl-4-amino-5-hydroxymethylpyrimidine-diphosphate:4-methyl-5-(2-phosphoethyl)-thiazole 2-methyl-4-aminopyridine-5-methenyltransferase, EC 2.5.1.3
   4-Methyl-5--2-phosphoethyl-thiazole + 4-Amino-2-methyl-5-diphosphomethylpyrimidine -> PPi + Thiamine phosphate  (cytosol)
   KEGG R03223

3. Thiamin diphosphate phosphohydrolase, EC 3.6.1.15
   Phosphate + 2 H+ + Thiamine phosphate -> H2O + TPP  (cytosol)
   KEGG R00615